Phosphatidylethanolamine Biosynthesis PE(18:3(9,11,15)-OH(13)/16:0) (SMP0127317, PW128936)

Organism: Homo sapiens
Category: Metabolic

Description:
Phosphatidylethanolamines (PE) are a class of phospholipids that incorporate a phosphoric acid headgroup into a diacylglycerol backbone. They are the second most abundant phospholipid in eukaryotic cell membranes, and contrary to phosphatidylcholine, it is concentrated with phosphatidylserine in the cell membrane's inner leaflet. In Homo sapiens, there exist two phosphatidylethanolamine biosynthesis pathways. In the visualization, all enzymes that are dark green in colour are membrane-localized. The first pathway synthesizes phosphatidylethanolamine from ethanolamine via the Kennedy pathway. First, the cytosol-localized enzyme choline/ethanolamine kinase catalyzes the conversion of choline into phosphocholine. Second, choline-phosphate cytidylyltransferase, localized to the endoplasmic reticulum membrane, catalyzes the conversion of phosphocholine to CDP-choline. Last, choline/ethanolaminephosphotransferase catalyzes phosphatidylcholine biosynthesis from CDP-choline. It requires either magnesium or manganese ions as cofactors. Phosphatidylethanolamine is also synthesized from phosphatidylserine at the mitochondrial inner membrane by phosphatidylserine decarboxylase. Phosphatidylserine, itself, is synthesized using a base-exchange reaction with phosphatidylcholine. This reaction is catalyzed by phosphatidylserine synthase which is located in the endoplasmic reticulum membrane.

Reactions among these elements:
1. Ethanolamine + Adenosine triphosphate => O-Phosphoethanolamine + Adenosine diphosphate + Hydrogen Ion; catalyst: Choline/ethanolamine kinase (CHKA)
2. Cytidine triphosphate + O-Phosphoethanolamine => Pyrophosphate + CDP-ethanolamine; catalyst: Ethanolamine-phosphate cytidylyltransferase (PCYT2)

Proteins:
Choline/ethanolamine kinase (CHKB, Q9Y259); Ethanolamine-phosphate cytidylyltransferase (PCYT2, Q99447); PhosphatidylSerine SYnthase; Choline/EthanolaminePhosphoTransferase

Genes in the diagram:
CHKA, PTDSS1, PISD, CEPT1

Metabolites:
Adenosine diphosphate; Adenosine triphosphate; Carbon dioxide; CDP-ethanolamine; Choline; Cytidine monophosphate; Cytidine triphosphate; Ethanolamine; Hydrogen Ion; L-Serine; O-Phosphoethanolamine; Phosphatidylcholine; Pyrophosphate

References:
PMID 22791820, PMID 10893425, PMID 19915674, PMID 1618328, PMID 16554811, PMID 15489334, PMID 9083101, PMID 14702039